# Carbon fixation in photosynthetic organisms - Shigella flexneri 2457T (serotype 2a)
KEGG pathway sfx00710
Organism: Shigella flexneri 2457T (serotype 2a) (Prokaryotes > Bacteria > Enterobacteria > Shigella)
Derived from the reference map by orthology, which does not show that the pathway is active here.
Class: Metabolism > Energy metabolism

## CAM (Crassulacean acid metabolism), dark (module M00168, complete in this genome)
(1) Phosphoenolpyruvate + CO2 => Oxaloacetate. Orthophosphate + Oxaloacetate <=> H2O + Phosphoenolpyruvate + CO2 (R00345, EC 4.1.1.31). Catalysed by phosphoenolpyruvate carboxylase: ppc (S3713).
(2) Oxaloacetate => (S)-Malate. (S)-Malate + NAD+ <=> Oxaloacetate + NADH + H+ (R00342, EC 1.1.1.37). Catalysed by malate dehydrogenase: mdh (S3491).

## Reductive pentose phosphate cycle (Calvin cycle) (module M00165, partly present)
(1) CO2 + D-Ribulose 1,5-bisphosphate => 3-Phospho-D-glycerate. Reaction R00024. No gene is listed for this step.
(2) 3-Phospho-D-glycerate => 3-Phospho-D-glyceroyl phosphate. ATP + 3-Phospho-D-glycerate <=> ADP + 3-Phospho-D-glyceroyl phosphate (R01512, EC 2.7.2.3). Catalysed by phosphoglycerate kinase: pgk (S3111).
(3) 3-Phospho-D-glyceroyl phosphate => D-Glyceraldehyde 3-phosphate. D-Glyceraldehyde 3-phosphate + Orthophosphate + NAD+ <=> 3-Phospho-D-glyceroyl phosphate + NADH + H+ (R01061, EC 1.2.1.12). Catalysed by glyceraldehyde 3-phosphate dehydrogenase (phosphorylating): gapA (S1559).
(4) D-Glyceraldehyde 3-phosphate <=> Glycerone phosphate (R01015, EC 5.3.1.1). Catalysed by triosephosphate isomerase (TIM): tpiA (S3750).
(5) D-Glyceraldehyde 3-phosphate + Glycerone phosphate => D-Fructose 1,6-bisphosphate. D-Fructose 1,6-bisphosphate <=> Glycerone phosphate + D-Glyceraldehyde 3-phosphate (R01068, EC 4.1.2.13). Catalysed by fructose-bisphosphate aldolase, class II: fba (S3110); fructose-bisphosphate aldolase, class I: S2285.
(6) D-Fructose 1,6-bisphosphate => D-Fructose 6-phosphate. D-Fructose 1,6-bisphosphate + H2O <=> D-Fructose 6-phosphate + Orthophosphate (R00762, EC 3.1.3.11). Catalysed by fructose-1,6-bisphosphatase II: yggF (S3121), glpX (S3744); fructose-1,6-bisphosphatase I: fbp (S4520).
(7) D-Fructose 6-phosphate + D-Glyceraldehyde 3-phosphate <=> D-Erythrose 4-phosphate + D-Xylulose 5-phosphate (R01067, EC 2.2.1.1). Catalysed by transketolase: tktB (S2658), tktA (S3127).
(8) D-Erythrose 4-phosphate + Glycerone phosphate => Sedoheptulose 1,7-bisphosphate. Sedoheptulose 1,7-bisphosphate <=> Glycerone phosphate + D-Erythrose 4-phosphate (R01829, EC 4.1.2.13). Catalysed by fructose-bisphosphate aldolase, class II: fba; fructose-bisphosphate aldolase, class I: S2285.
(9) From the product of step 7: D-Erythrose 4-phosphate + D-Fructose 6-phosphate => Sedoheptulose 7-phosphate + D-Glyceraldehyde 3-phosphate. Sedoheptulose 7-phosphate + D-Glyceraldehyde 3-phosphate <=> D-Erythrose 4-phosphate + D-Fructose 6-phosphate (R08575, EC 2.2.1.2). Catalysed by transaldolase: talB (S0008), talA (S2657).
(10) From the product of step 8: Sedoheptulose 1,7-bisphosphate => Sedoheptulose 7-phosphate. Reaction R01845. No gene is listed for this step.
(11) Sedoheptulose 7-phosphate + D-Glyceraldehyde 3-phosphate <=> D-Ribose 5-phosphate + D-Xylulose 5-phosphate (R01641, EC 2.2.1.1). Catalysed by transketolase: tktB, tktA.
(12) D-Ribose 5-phosphate <=> D-Ribulose 5-phosphate (R01056, EC 5.3.1.6). Catalysed by ribose 5-phosphate isomerase A: rpiA (S3099).
(13) From the product of step 11: D-Xylulose 5-phosphate => D-Ribulose 5-phosphate. D-Ribulose 5-phosphate <=> D-Xylulose 5-phosphate (R01529, EC 5.1.3.1). Catalysed by ribulose-phosphate 3-epimerase: rpe (S4358).
(14) D-Ribulose 5-phosphate => D-Ribulose 1,5-bisphosphate. ATP + D-Ribulose 5-phosphate <=> ADP + D-Ribulose 1,5-bisphosphate (R01523, EC 2.7.1.19). Catalysed by phosphoribulokinase: prkB (S4389).

## Further reactions
Oxaloacetate => Phosphoenolpyruvate. ATP + Oxaloacetate <=> ADP + Phosphoenolpyruvate + CO2 (R00341, EC 4.1.1.49). Catalysed by phosphoenolpyruvate carboxykinase (ATP): pckA (S4341).
(S)-Malate <=> Pyruvate + CO2. (S)-Malate + NADP+ <=> Pyruvate + CO2 + NADPH + H+ (R00216, EC 1.1.1.40). Catalysed by malate dehydrogenase (oxaloacetate-decarboxylating)(NADP+): S2656.

## Modules complete in this genome
CAM (Crassulacean acid metabolism), dark (M00168)
